Transport in Corynebacterium urealyticum DSM 7111
Subsystem of 1267754.3 (emmamglass/PATHGENN), a genome-scale metabolic model of Corynebacterium urealyticum DSM 7111. It holds 41 reactions.
The model file names no subsystems; reactions are grouped by the subsystem or pathway that their identifiers have in BiGG, VMH, KEGG or MetaCyc, so a group may be only a fragment of its pathway.

- 2 Cl- [extracellular] + H+ [extracellular] ⇌ H+ [cytosol] + 2 Cl- [cytosol]. Chloride/Proton Antiport, no gene assigned.
- PAN [extracellular] ⇌ PAN [cytosol]. Pantothenate transport via diffusion (extracellular to periplasm), no gene assigned.
- 2 L-Histidine [extracellular] + 2 H+ [extracellular] ⇌ 2 H+ [cytosol] + 2 L-Histidine [cytosol]. Cotransport of L-histidine and H+, no gene assigned.
- Thiamin [extracellular] + H2O [extracellular] + ATP [cytosol] → ADP [cytosol] + Phosphate [cytosol] + H+ [cytosol] + Thiamin [cytosol]. Thiamine Transport Via Abc System (EC 7.6.2.p), no gene assigned.
- 2 H+ [extracellular] + 2 L-Cysteine [extracellular] ⇌ 2 H+ [cytosol] + 2 L-Cysteine [cytosol]. Cotransport of L-cysteine and H+, no gene assigned.
- Nicotinamide [extracellular] ⇌ Nicotinamide [cytosol]. Nicotinamide Transport, no gene assigned.
- D-mannose-6-phosphate [extracellular] + 2 Phosphate [extracellular] ⇌ 2 Phosphate [cytosol] + D-mannose-6-phosphate [cytosol]. Mannose-6-phosphate transport via phosphate antiport (periplasm), no gene assigned.
- D-mannose-6-phosphate [extracellular] + H+ [extracellular] ⇌ H+ [cytosol] + D-mannose-6-phosphate [cytosol]. MAN6P transport in/out via proton symport, no gene assigned.
- Riboflavin [extracellular] ⇌ Riboflavin [cytosol]. Riboflavin permease, no gene assigned.
- Thyminose [extracellular] + H2O [extracellular] + ATP [cytosol] → ADP [cytosol] + Phosphate [cytosol] + H+ [cytosol] + Thyminose [cytosol]. Monosaccharide-Transporting Atpase (EC 3.6.3.17), no gene assigned.
- Deoxyuridine [extracellular] ⇌ Deoxyuridine [cytosol]. deoxyuridine transport via diffusion (extracellular to periplasm), no gene assigned.
- H2O [extracellular] + ATP [cytosol] + Ca2+ [extracellular] ⇌ ADP [cytosol] + Phosphate [cytosol] + Ca2+ [cytosol] + H+ [cytosol]. calcium efflux  via ABC system (EC 3.6.3.-, 3.6.3.8, 7.2.2.h), no gene assigned.
- H2O [extracellular] + Phosphate [extracellular] + ATP [cytosol] → ADP [cytosol] + 2 Phosphate [cytosol] + H+ [cytosol]. Phosphate-Transporting Atpase (EC 3.6.3.27, 3.A.1.7.-, 7.3.2.1), no gene assigned.
- Pyridoxol [extracellular] ⇌ Pyridoxol [cytosol]. Vitamin B6 Transport (Plasma Membrane), no gene assigned.
- 2 Na+ [extracellular] + Sulfate [extracellular] ⇌ Sulfate [cytosol] + 2 Na+ [cytosol]. sulfate transport via sodium symport, no gene assigned.
- Deoxyguanosine [extracellular] ⇌ Deoxyguanosine [cytosol]. deoxyguanosine transport via diffusion (extracellular to periplasm), no gene assigned.
- L-Tryptophan [extracellular] ⇌ L-Tryptophan [cytosol]. tryptophan uptake, no gene assigned.
- Mn2+ [extracellular] + H2O [extracellular] + ATP [cytosol] ⇌ Mn2+ [cytosol] + ADP [cytosol] + Phosphate [cytosol] + H+ [cytosol]. Abc-Type Manganese Permease Complex (EC 3.6.3.35, 3.A.1.15.-, 7.2.2.c), no gene assigned.
- 3 Menaquinol 8 [extracellular] + H+ [extracellular] + Nitrite [extracellular] → 3 Menaquinone 8 [cytosol] + 2 H2O [cytosol] + NH3 [cytosol]. nitrite Reductase (Menaquinole-8, periplasm), no gene assigned.
- Trithionate [extracellular] + Menaquinol 8 [extracellular] ⇌ Sulfite [cytosol] + H2S2O3 [cytosol] + Menaquinone 8 [cytosol]. Trithionate Reductase, no gene assigned.
- 2 H+ [extracellular] + 2 L-Leucine [extracellular] ⇌ 2 H+ [cytosol] + 2 L-Leucine [cytosol]. Cotransport of L-leucine and H+, no gene assigned.
- Co2+ [extracellular] ⇌ Co2+ [cytosol]. cobalt (Co+2) transport via diffusion (extracellular to periplasm), no gene assigned.
- L-Valine [extracellular] ⇌ L-Valine [cytosol]. Trans-Rxnbwi-115362.Ce.Maizeexp.Val_Val, no gene assigned.
- L-Tyrosine [extracellular] ⇌ L-Tyrosine [cytosol]. L-tyrosine transport via diffusion (extracellular to periplasm), no gene assigned.
- 2 L-Phenylalanine [extracellular] + 2 H+ [extracellular] ⇌ 2 L-Phenylalanine [cytosol] + 2 H+ [cytosol]. Cotransport of L-phenylalanine and H+, no gene assigned.
- Mg [extracellular] ⇌ Mg [cytosol]. magnesium transport in/out via permease (no H+) (EC 1.A.35.-.-), no gene assigned.
- BIOT [extracellular] ⇌ BIOT [cytosol]. TRANS-RXN0-240.cp, no gene assigned.
- 2 NADPH [cytosol] + O2 [cytosol] + 14 H+ [cytosol] → 2 H2O [extracellular] + 2 NADP [cytosol] + 12 H+ [extracellular]. Light_rxn_1, no gene assigned.
- Folate [extracellular] ⇌ Folate [cytosol]. Folate Transport (Plasma Membrane), no gene assigned.
- 2 L-Methionine [extracellular] + 2 H+ [extracellular] ⇌ 2 L-Methionine [cytosol] + 2 H+ [cytosol]. Cotransport of L-methionine and H+, no gene assigned.
- L-Proline [extracellular] ⇌ L-Proline [cytosol]. L-proline transport via diffusion (extracellular to periplasm), no gene assigned.
- 2 Glycine [extracellular] + 2 H+ [extracellular] ⇌ 2 Glycine [cytosol] + 2 H+ [cytosol]. Cotransport of L-glycine and H+, no gene assigned.
- 2 L-Alanine [extracellular] + 2 H+ [extracellular] ⇌ 2 L-Alanine [cytosol] + 2 H+ [cytosol]. Cotransport of L-alanine and H+, no gene assigned.
- 2 L-Serine [extracellular] + 2 H+ [extracellular] ⇌ 2 L-Serine [cytosol] + 2 H+ [cytosol]. Cotransport of L-serine and H+, no gene assigned.
- L-Asparagine [extracellular] + Na+ [extracellular] ⇌ L-Asparagine [cytosol] + Na+ [cytosol]. Asparagine/Na+ symporter, no gene assigned.
- L-Arginine [extracellular] + L-Glutamine [extracellular] ⇌ L-Arginine [cytosol] + L-Glutamine [cytosol]. sodium independent glutamine/arginine exchange, no gene assigned.
- H+ [extracellular] + L-Isoleucine [extracellular] ⇌ H+ [cytosol] + L-Isoleucine [cytosol]. Trans-Rxnbwi-115637.Ce.Maizeexp.Ile_Ile, no gene assigned.
- L-Lysine [extracellular] + H+ [extracellular] ⇌ L-Lysine [cytosol] + H+ [cytosol]. L-Lysine Transport Out Via Proton Antiport Reversible, no gene assigned.
- L-Glutamate [extracellular] + L-Aspartate [extracellular] ⇌ L-Glutamate [cytosol] + L-Aspartate [cytosol]. aspartate-glutamate peroxisomal shuttle, no gene assigned.
- L-Threonine [extracellular] + Na+ [extracellular] ⇌ L-Threonine [cytosol] + Na+ [cytosol]. L-threonine  via sodium symport (periplasm), no gene assigned.
- D-Glucose [extracellular] + Phosphoenolpyruvate [cytosol] → Pyruvate [cytosol] + D-glucose-6-phosphate [cytosol]. D-Glucose Transport Via Pep:Pyr Pts, no gene assigned.